Pyrimidine metabolism in an organism or community that the file does not name
Subsystem of SRR9275470.asm1 (Gibbons-Lab/2021_microbiome_course_data), a genome-scale metabolic model of an organism or community that the file does not name. It holds 6 reactions and 4 genes.
The model file names no subsystems; reactions are grouped by the subsystem or pathway that their identifiers have in BiGG, VMH, KEGG or MetaCyc, so a group may be only a fragment of its pathway.

reaction | equation | compartment | EC | gene rule | PMID
BUPN: Beta-ureidopropionase | N-Carbamoyl-beta-alanine + H2O + 2 H+ → Beta-Alanine + CO2 + Ammonium | cytosol | 3.5.1.6 | k141_72_23 | -
DCTPD2: DCTP deaminase | CTP + H2O + H+ → Ammonium + UTP | cytosol | 3.5.4.13 | k141_77_14 | -
RNTR4_2 | Reduced FMN + UTP → DUTP + FMN C17H19N4O9P + H2O | cytosol | - | k141_86_31 | -
DUTCP: DUTP:cytidine 5'-phosphotransferase | Cytidine + DUTP ⇌ CMP + DUDP + H+ | cytosol | 2.7.1.48 | - | -
PYK5: Pyruvate kinase(5) | H+ + IDP + Phosphoenolpyruvate → ITP + Pyruvate | cytosol | 2.7.1.40 | k141_42_12 | -
RNTR3_2 | CTP + Reduced FMN → DCTP + FMN C17H19N4O9P + H2O | cytosol | - | k141_86_31 | -